One subsystem of E. coli iJR904 (bioasp/meneco-pp), a genome-scale metabolic model of an organism or community that the file does not name: 13 reactions.
The model file names no subsystems; reactions are grouped by the subsystem or pathway that their identifiers have in BiGG, VMH, KEGG or MetaCyc, so a group may be only a fragment of its pathway.

- adphep-DD => adphep-LD in the cytosol. ADP-D-glycero-D-manno-heptose epimerase (EC 5.1.3.20), no gene assigned.
- KDO(2)-lipid IV(A) with laurate + Myristoyl-ACP (n-C14:0ACP) => KDO(2)-lipid (A) + ACP in the cytosol. Endotoxin Synthesis (myristoyl transferase) (EC 2.3.1.243), no gene assigned.
- (R)-3-Hydroxytetradecanoyl-[acyl-carrier protein] + UDP-N-acetyl-D-glucosamine <=> UDP-3-O-(3-hydroxytetradecanoyl)-N-acetylglucosamine + ACP in the cytosol. UDP-N-acetylglucosamine acyltransferase (EC 2.3.1.129), no gene assigned.
- H2O + UDP-3-O-(3-hydroxytetradecanoyl)-N-acetylglucosamine => Acetate + UDP-3-O-(3-hydroxytetradecanoyl)-D-glucosamine in the cytosol. UDP-3-O-acetylglucosamine deacetylase (EC 3.5.1.108), no gene assigned.
- (R)-3-Hydroxytetradecanoyl-[acyl-carrier protein] + UDP-3-O-(3-hydroxytetradecanoyl)-D-glucosamine => H+ + UDP-2,3-bis(3-hydroxytetradecanoyl)glucosamine + ACP in the cytosol. UDP-3-O-(3-hydroxymyristoyl)glucosamine acyltransferase (EC 2.3.1.191), no gene assigned.
- H2O + UDP-2,3-bis(3-hydroxytetradecanoyl)glucosamine => 2,3-Bis(3-hydroxytetradecanoyl)-beta-D-glucosaminyl 1-phosphate + 2 H+ + UMP C9H11N2O9P in the cytosol. UDP-sugar hydrolase (EC 3.6.1.54), no gene assigned.
- KDO(2)-lipid IV(A) with palmitoleoyl + Myristoyl-ACP (n-C14:0ACP) => Cold adapted KDO(2)-lipid (A) + ACP in the cytosol. Endotoxin Synthesis (myristoyl transferase), no gene assigned.
- H2O + 3-Deoxy-D-manno-octulosonate 8-phosphate => Phosphate + 3-Deoxy-D-manno-2-octulosonate in the cytosol. 3-deoxy-manno-octulosonate-8-phosphatase (EC 3.1.3.45), no gene assigned.
- CMP-3-deoxy-D-manno-octulosonate + 2,3,2'3'-Tetrakis(beta-hydroxymyristoyl)-D-glucosaminyl-1,6-beta-D-glucosamine 1,4'-bisphosphate => H+ + KDO-lipid IV(A) + CMP C9H12N3O8P in the cytosol. 3-deoxy-D-manno-octulosonic acid transferase (EC 2.4.99.12), no gene assigned.
- CMP-3-deoxy-D-manno-octulosonate + KDO-lipid IV(A) => H+ + KDO(2)-lipid IV(A) + CMP C9H12N3O8P in the cytosol. 3-deoxy-D-manno-octulosonic acid transferase (EC 2.4.99.13), no gene assigned.
- Sedoheptulose 7-phosphate => D-Glycero-D-manno-heptose 7-phosphate in the cytosol. Sedoheptulose 7-phosphate isomerase (EC 5.3.1.28), no gene assigned.
- ATP C10H12N5O13P3 + D-Glycero-D-manno-heptose 7-phosphate => ADP C10H12N5O10P2 + H+ + D-Glycero-D-manno-heptose 1,7-bisphosphate in the cytosol. D-glycero-D-manno-heptose 7-phosphate kinase, no gene assigned.
- D-Glycero-D-manno-heptose 1,7-bisphosphate + H2O => D-Glycero-D-manno-heptose 1-phosphate + Phosphate in the cytosol. D-glycero-D-manno-heptose 1,7-bisphosphate phosphatase, no gene assigned.

Subsystem: Lipopolysaccharide Biosynthesis / Recycling